Organism: Homo sapiens
Category: Metabolic

Description
A triglyceride (TG, triacylglycerol, TAG, or triacylglyceride) is an ester derived from glycerol and three fatty acids. Triglycerides are the main constituents of body fat in humans and other animals, as well as vegetable fat. They are also present in the blood to enable the bidirectional transference of adipose fat and blood glucose from the liver, and are a major component of human skin oils. (Wikipedia) De novo biosynthesis of triglycerides is also known as the phosphatidic acid pathway, and it is mainly associated with the liver and adipose tissue. All membrane-localized enzymes are coloured dark green in the image. First, dihydroxyacetone phosphate (or glycerone phosphate) from glycolysis is used by the cytosolic enzyme glycerol-3-phosphate dehydrogenase [NAD(+)] to synthesize sn-glycerol 3-phosphate. Second, the mitochondrial outer membrane enzyme glycerol-3-phosphate acyltransferase esterifies an acyl-group to the sn-1 position of sn-glycerol 3-phosphate to form 1-acyl-sn-glycerol 3-phosphate (lysophosphatidic acid or LPA). The next three steps are localized to the endoplasmic reticulum membrane. The enzyme 1-acyl-sn-glycerol-3-phosphate acyltransferase converts LPA into phosphatidic acid (1,2-diacyl-sn-glycerol 3-phosphate) by esterifying an acyl-group to the sn-2 position of the glycerol backbone. Next, magnesium-dependent phosphatidate phosphatase catalyzes the conversion of phosphatidic acid into diacylglycerol. Last, the enzyme diacylglycerol O-acyltransferase synthesizes triacylglycerol from diacylglycerol and a fatty acyl-CoA.

Proteins
Glycerol-3-phosphate acyltransferase 1, mitochondrial (GPAM, Q9HCL2); Glycerol-3-phosphate dehydrogenase [NAD(+)], cytoplasmic (GPD1, P21695); 1-acyl-sn-glycerol-3-phosphate acyltransferase alpha (AGPAT1, Q99943); Diacylglycerol O-acyltransferase 1 (DGAT1, O75907); Phosphatidate phosphatase LPIN1 (LPIN1, Q14693)

Metabolites
Coenzyme A; DG(i-21:0/15:0/0:0); Dihydroxyacetone phosphate; Glycerol 3-phosphate; Hydrogen Ion; Isoheneicosanoyl-CoA; Isoheptadecanoyl-CoA; LPA(i-21:0/0:0); NAD; NADH; PA(i-21:0/15:0); Pentadecanoyl-CoA; Phosphate; TG(i-21:0/15:0/i-17:0); Water

Steps
1. NADH + Dihydroxyacetone phosphate + Hydrogen Ion => NAD + Glycerol 3-phosphate; enzyme: Glycerol-3-phosphate dehydrogenase [NAD(+)], cytoplasmic (GPD1)
2. Isoheneicosanoyl-CoA + Glycerol 3-phosphate => Coenzyme A + LPA(i-21:0/0:0); enzyme: Glycerol-3-phosphate acyltransferase 1, mitochondrial (GPAM)
3. LPA(i-21:0/0:0) + Pentadecanoyl-CoA => Coenzyme A + PA(i-21:0/15:0); enzyme: 1-acyl-sn-glycerol-3-phosphate acyltransferase alpha (AGPAT1)
4. Water + PA(i-21:0/15:0) => DG(i-21:0/15:0/0:0) + Phosphate; enzyme: Phosphatidate phosphatase LPIN1 (LPIN1)
5. DG(i-21:0/15:0/0:0) + Isoheptadecanoyl-CoA => Coenzyme A + TG(i-21:0/15:0/i-17:0); enzyme: Diacylglycerol O-acyltransferase 1 (DGAT1)

Linked pathways
Glycolysis via Dihydroxyacetone phosphate

References
PMID 18238778, PMID 21873652, PMID 16214399, PMID 8944226, PMID 24549054, PMID 7772607, PMID 14702039, PMID 17974005

Pathway: De Novo Triacylglycerol Biosynthesis TG(i-21:0/15:0/i-17:0) (SMP0040847, PW041751)